One subsystem of Rhodopseudomonas_palustris_CGA009_SEED_model (yms-xjtu/gsmmv1), a genome-scale metabolic model of Rhodopseudomonas palustris CGA009: 14 reactions and 12 genes.
The model file names no subsystems; reactions are grouped by the subsystem or pathway that their identifiers have in BiGG, VMH, KEGG or MetaCyc, so a group may be only a fragment of its pathway.

- NADP + 2,3-Dihydroxy-3-methylvalerate ⇌ NADPH + H+ + (R)-3-Hydroxy-3-methyl-2-oxopentanoate in the cytosol_0. 2 3 Dihydroxy 3 methylpentanoate NADP plus oxidoreductase isomerizing (EC 1.1.1.86), encoded by TX73_RS10370 or TX73_RS10370.
- 2-Aceto-2-hydroxybutanoate ⇌ (R)-3-Hydroxy-3-methyl-2-oxopentanoate in the cytosol_0. (S)-2-Aceto-2-hydroxybutanoate:NADP+ oxidoreductase (isomerizing) (EC 1.1.1.86, 5.4.99.3), encoded by TX73_RS10370 or TX73_RS10370.
- 3-Isopropylmalate ⇌ H2O + 2-Isopropylmaleate in the cytosol_0. 3-Isopropylmalate hydro-lyase (EC 4.2.1.33), encoded by TX73_RS01210 or TX73_RS01240 or (TX73_RS01210 and TX73_RS01240).
- 2-Isopropylmalate ⇌ H2O + 2-Isopropylmaleate in the cytosol_0. 2-Isopropylmalate hydro-lyase (EC 4.2.1.33), encoded by TX73_RS01210 or TX73_RS01240 or (TX73_RS01240 and TX73_RS01210).
- NAD + 3-Isopropylmalate ⇌ NADH + H+ + 2-isopropyl-3-oxosuccinate in the cytosol_0. 3-Isopropylmalate:NAD+ oxidoreductase (EC 1.1.1.85), encoded by TX73_RS01170 or TX73_RS01170.
- H+ + 2-isopropyl-3-oxosuccinate → CO2 + 4MOP in the cytosol_0. 2-Oxo-4-methyl-3-carboxypentanoate decarboxylation, encoded by TX73_RS01170.
- 2,3-Dihydroxy-3-methylvalerate → H2O + 3MOP in the cytosol_0. 2 3 Dihydroxy 3 methylpentanoate hydro lyase (EC 4.2.1.9), encoded by TX73_RS07465 or TX73_RS10980 or TX73_RS17715 or TX73_RS11935.
- NADP + 2,3-Dihydroxy-isovalerate ⇌ NADPH + H+ + 2-Oxo-3-hydroxyisovalerate in the cytosol_0. 2 3 Dihydroxy 3 methylbutanoate NADP plus oxidoreductase isomerizing (EC 1.1.1.86), encoded by TX73_RS10370 or TX73_RS10370.
- D-Citramalate ⇌ H2O + Citraconate in the cytosol_0. 2 Methylmalate hydro lyase (EC 4.2.1.35), encoded by unknown gene.
- H2O + Citraconate ⇌ D-erythro-3-Methylmalate in the cytosol_0. rxn02751, encoded by unknown gene.
- NAD + D-erythro-3-Methylmalate → NADH + CO2 + 2-Oxobutyrate in the cytosol_0. rxn00735 (EC 1.1.1.85), encoded by TX73_RS01170.
- Pyruvate + H+ + 2-Oxobutyrate → CO2 + 2-Aceto-2-hydroxybutanoate in the cytosol_0. 2-aceto-2-hydroxybutanoate synthase (EC 2.2.1.6), encoded by TX73_RS20675 or TX73_RS19995.
- (2R)-2,3-dihydroxy-3-methylbutanoate → H2O + 3-Methyl-2-oxobutanoate in the cytosol_0. (R)-2,3-Dihydroxy-3-methylbutanoate hydro-lyase (EC 4.2.1.9), encoded by unknown gene.
- H2O + Acetyl-CoA + 3-Methyl-2-oxobutanoate → CoA + H+ + 2-Isopropylmalate in the cytosol_0. acetyl CoA 3 methyl 2 oxobutanoate C acetyltransferase thioester hydrolysing carboxymethyl forming (EC 2.3.3.13, 4.1.3.12), encoded by TX73_RS23860 or TX73_RS10425.

Subsystem: Valine, leucine and isoleucine biosynthesis